Pathway: Metabolic pathways - Cutibacterium acnes SK137 (part 1 of 6)
KEGG pathway pak01100
Organism: Cutibacterium acnes SK137 (Prokaryotes > Bacteria > Actinomycetota > Cutibacterium)
Projected from a reference pathway through KEGG orthologs, so not all of it need apply to this organism.
Class: Pathway map

Citrate cycle (TCA cycle, Krebs cycle) (module M00009, complete in this genome)
1. Acetyl-CoA + Oxaloacetate <=> Citrate. Citrate + CoA <=> Acetyl-CoA + H2O + Oxaloacetate (R00351, EC 2.3.3.1). Catalysed by citrate synthase: gltA (HMPREF0675_4476), gltA (HMPREF0675_5349).
2. Citrate <=> Isocitrate. Citrate <=> cis-Aconitate + H2O (R01325, EC 4.2.1.3). Catalysed by aconitate hydratase: acnA (HMPREF0675_4121). Then: Isocitrate <=> cis-Aconitate + H2O (R01900, EC 4.2.1.3). Catalysed by aconitate hydratase: acnA. Alternatively: Citrate <=> Isocitrate (R01324, EC 4.2.1.3). Catalysed by aconitate hydratase: acnA.
3. Isocitrate <=> 2-Oxoglutarate. Isocitrate + NADP+ <=> Oxalosuccinate + NADPH + H+ (R01899, EC 1.1.1.42). Catalysed by isocitrate dehydrogenase: HMPREF0675_4792. Then: Oxalosuccinate <=> 2-Oxoglutarate + CO2 (R00268, EC 1.1.1.42). Catalysed by isocitrate dehydrogenase: HMPREF0675_4792. Alternatively: Isocitrate + NADP+ <=> 2-Oxoglutarate + CO2 + NADPH + H+ (R00267, EC 1.1.1.42). Catalysed by isocitrate dehydrogenase: HMPREF0675_4792.
4. 2-Oxoglutarate + Enzyme N6-(lipoyl)lysine => [Dihydrolipoyllysine-residue succinyltransferase] S-succinyldihydrolipoyllysine. 2-Oxoglutarate + Thiamin diphosphate <=> 3-Carboxy-1-hydroxypropyl-ThPP + CO2 (R00621, EC 1.2.4.2). Catalysed by multifunctional 2-oxoglutarate metabolism enzyme: sucA (HMPREF0675_4325). Then: 3-Carboxy-1-hydroxypropyl-ThPP + Enzyme N6-(lipoyl)lysine <=> [Dihydrolipoyllysine-residue succinyltransferase] S-succinyldihydrolipoyllysine + Thiamin diphosphate (R03316, EC 1.2.4.2). Catalysed by multifunctional 2-oxoglutarate metabolism enzyme: sucA. Alternatively: 2-Oxoglutarate + Enzyme N6-(lipoyl)lysine <=> [Dihydrolipoyllysine-residue succinyltransferase] S-succinyldihydrolipoyllysine + CO2 (R01700, EC 1.2.4.2). Catalysed by multifunctional 2-oxoglutarate metabolism enzyme: sucA.
5. [Dihydrolipoyllysine-residue succinyltransferase] S-succinyldihydrolipoyllysine => Succinyl-CoA + Enzyme N6-(dihydrolipoyl)lysine. Succinyl-CoA + Enzyme N6-(dihydrolipoyl)lysine <=> CoA + [Dihydrolipoyllysine-residue succinyltransferase] S-succinyldihydrolipoyllysine (R02570, EC 2.3.1.61). Catalysed by multifunctional 2-oxoglutarate metabolism enzyme: sucA.
6. Enzyme N6-(dihydrolipoyl)lysine <=> Enzyme N6-(lipoyl)lysine. Enzyme N6-(dihydrolipoyl)lysine + NAD+ <=> Enzyme N6-(lipoyl)lysine + NADH + H+ (R07618, EC 1.8.1.4). Catalysed by dihydrolipoyl dehydrogenase: lpdA (HMPREF0675_4290).
* Alternative to steps 4-5: 2-Oxoglutarate <=> Succinyl-CoA. 2 Reduced ferredoxin + Succinyl-CoA + CO2 + 2 H+ <=> 2 Oxidized ferredoxin + 2-Oxoglutarate + CoA (R01197, EC 1.2.7.11, 1.2.7.3). Catalysed by 2-oxoglutarate/2-oxoacid ferredoxin oxidoreductase subunit alpha: HMPREF0675_4961; 2-oxoglutarate/2-oxoacid ferredoxin oxidoreductase subunit beta: HMPREF0675_4962.
7. Succinyl-CoA <=> Succinate. ATP + Succinate + CoA <=> ADP + Orthophosphate + Succinyl-CoA (R00405, EC 6.2.1.5). Catalysed by succinyl-CoA synthetase alpha subunit: HMPREF0675_4809; succinyl-CoA synthetase beta subunit: sucC (HMPREF0675_4811). Alternatively: Succinyl-CoA + Acetate <=> Acetyl-CoA + Succinate (R10343, EC 2.8.3.18). Catalysed by succinyl-CoA:acetate CoA-transferase: HMPREF0675_5118.
8. Succinate <=> Fumarate. Quinone + Succinate <=> Hydroquinone + Fumarate (R02164, EC 1.3.5.1). Catalysed by succinate dehydrogenase flavoprotein subunit: sdhA (HMPREF0675_4008), sdhA (HMPREF0675_4491); succinate dehydrogenase iron-sulfur subunit: HMPREF0675_4009, HMPREF0675_4490; succinate dehydrogenase cytochrome b subunit: sdhC (HMPREF0675_4007), sdhC (HMPREF0675_4492).
9. Fumarate <=> (S)-Malate. (S)-Malate <=> Fumarate + H2O (R01082, EC 4.2.1.2). Catalysed by fumarate hydratase, class II: fumC (HMPREF0675_5368).
10. (S)-Malate <=> Oxaloacetate. (S)-Malate + NAD+ <=> Oxaloacetate + NADH + H+ (R00342, EC 1.1.1.37). Catalysed by malate dehydrogenase: HMPREF0675_4794.

Pentose phosphate pathway (Pentose phosphate cycle) (module M00004, complete in this genome)
1. beta-D-Glucose 6-phosphate <=> D-Glucono-1,5-lactone 6-phosphate. beta-D-Glucose 6-phosphate + NADP+ <=> D-Glucono-1,5-lactone 6-phosphate + NADPH + H+ (R02736, EC 1.1.1.363, 1.1.1.49). Catalysed by glucose-6-phosphate 1-dehydrogenase: zwf (HMPREF0675_4630). Alternatively: beta-D-Glucose 6-phosphate + NAD+ <=> D-Glucono-1,5-lactone 6-phosphate + NADH + H+ (R10907, EC 1.1.1.363). Catalysed by glucose-6-phosphate 1-dehydrogenase: zwf.
2. D-Glucono-1,5-lactone 6-phosphate <=> 6-Phospho-D-gluconate. D-Glucono-1,5-lactone 6-phosphate + H2O <=> 6-Phospho-D-gluconate (R02035, EC 3.1.1.31). Catalysed by 6-phosphogluconolactonase: pgl (HMPREF0675_4632); 6-phosphogluconolactonase: HMPREF0675_4591.
3. 6-Phospho-D-gluconate <=> D-Ribulose 5-phosphate. 6-Phospho-D-gluconate + NADP+ <=> D-Ribulose 5-phosphate + CO2 + NADPH + H+ (R01528, EC 1.1.1.44). Catalysed by 6-phosphogluconate dehydrogenase: gnd (HMPREF0675_4667). Alternatively: 6-Phospho-D-gluconate + NAD+ <=> D-Ribulose 5-phosphate + CO2 + NADH + H+ (R10221, EC 1.1.1.343). Catalysed by 6-phosphogluconate dehydrogenase: gnd.
4. D-Ribulose 5-phosphate <=> D-Xylulose 5-phosphate (R01529, EC 5.1.3.1). Catalysed by ribulose-phosphate 3-epimerase: rpe (HMPREF0675_4261).
5. From the product of step 3: D-Ribulose 5-phosphate <=> D-Ribose 5-phosphate. D-Ribose 5-phosphate <=> D-Ribulose 5-phosphate (R01056, EC 5.3.1.6). Catalysed by ribose 5-phosphate isomerase B: HMPREF0675_4661, HMPREF0675_5403.
6. D-Ribose 5-phosphate + D-Xylulose 5-phosphate <=> Sedoheptulose 7-phosphate + D-Glyceraldehyde 3-phosphate. Sedoheptulose 7-phosphate + D-Glyceraldehyde 3-phosphate <=> D-Ribose 5-phosphate + D-Xylulose 5-phosphate (R01641, EC 2.2.1.1). Catalysed by transketolase: tkt (HMPREF0675_5396).
7. Sedoheptulose 7-phosphate + D-Glyceraldehyde 3-phosphate <=> D-Erythrose 4-phosphate + D-Fructose 6-phosphate (R08575, EC 2.2.1.2). Catalysed by transaldolase: HMPREF0675_3492.
8. D-Erythrose 4-phosphate + D-Xylulose 5-phosphate <=> D-Fructose 6-phosphate + D-Glyceraldehyde 3-phosphate. D-Fructose 6-phosphate + D-Glyceraldehyde 3-phosphate <=> D-Erythrose 4-phosphate + D-Xylulose 5-phosphate (R01067, EC 2.2.1.1). Catalysed by transketolase: tkt.
9. D-Fructose 6-phosphate <=> alpha-D-Glucose 6-phosphate. alpha-D-Glucose 6-phosphate <=> D-Fructose 6-phosphate (R13199, EC 5.3.1.9). Catalysed by glucose-6-phosphate isomerase: pgi (HMPREF0675_5192).
10. alpha-D-Glucose 6-phosphate <=> beta-D-Glucose 6-phosphate (R02739, EC 5.1.3.15, 5.3.1.9). Catalysed by glucose-6-phosphate 1-epimerase: HMPREF0675_5117; glucose-6-phosphate isomerase: pgi.

De novo purine biosynthesis, PRPP + glutamine => IMP (module M00048, complete in this genome)
1. 5-Phospho-alpha-D-ribose 1-diphosphate + L-Glutamine <=> 5-Phosphoribosylamine. 5-Phosphoribosylamine + Diphosphate + L-Glutamate <=> L-Glutamine + 5-Phospho-alpha-D-ribose 1-diphosphate + H2O (R01072, EC 2.4.2.14). Catalysed by amidophosphoribosyltransferase: purF (HMPREF0675_5034).
2. 5-Phosphoribosylamine <=> 5'-Phosphoribosylglycinamide. ATP + 5-Phosphoribosylamine + Glycine <=> ADP + Orthophosphate + 5'-Phosphoribosylglycinamide (R04144, EC 6.3.4.13). Catalysed by phosphoribosylamine---glycine ligase: purD (HMPREF0675_5058).
3. 5'-Phosphoribosylglycinamide <=> 5'-Phosphoribosyl-N-formylglycinamide. 10-Formyltetrahydrofolate + 5'-Phosphoribosylglycinamide <=> Tetrahydrofolate + 5'-Phosphoribosyl-N-formylglycinamide (R04325, EC 2.1.2.2). Catalysed by phosphoribosylglycinamide formyltransferase 1: purN (HMPREF0675_4802).
4. 5'-Phosphoribosyl-N-formylglycinamide <=> 2-(Formamido)-N1-(5'-phosphoribosyl)acetamidine. ATP + 5'-Phosphoribosyl-N-formylglycinamide + L-Glutamine + H2O <=> ADP + Orthophosphate + 2-(Formamido)-N1-(5'-phosphoribosyl)acetamidine + L-Glutamate (R04463, EC 6.3.5.3). Catalysed by phosphoribosylformylglycinamidine synthase subunit PurS: purC (HMPREF0675_5053); phosphoribosylformylglycinamidine synthase subunit PurQ / glutaminase: purQ (HMPREF0675_5052); phosphoribosylformylglycinamidine synthase subunit PurL: purL (HMPREF0675_5041).
5. 2-(Formamido)-N1-(5'-phosphoribosyl)acetamidine <=> Aminoimidazole ribotide. ATP + 2-(Formamido)-N1-(5'-phosphoribosyl)acetamidine <=> ADP + Orthophosphate + Aminoimidazole ribotide (R04208, EC 6.3.3.1). Catalysed by phosphoribosylformylglycinamidine cyclo-ligase: purM (HMPREF0675_5033).
6. Aminoimidazole ribotide <=> 5-Carboxyamino-1-(5-phospho-D-ribosyl)imidazole. ATP + Aminoimidazole ribotide + HCO3- <=> ADP + Orthophosphate + 5-Carboxyamino-1-(5-phospho-D-ribosyl)imidazole (R07404, EC 6.3.4.18). Catalysed by 5-(carboxyamino)imidazole ribonucleotide synthase: purK (HMPREF0675_4754).
7. 5-Carboxyamino-1-(5-phospho-D-ribosyl)imidazole <=> 1-(5-Phospho-D-ribosyl)-5-amino-4-imidazolecarboxylate (R07405, EC 5.4.99.18). Catalysed by 5-(carboxyamino)imidazole ribonucleotide mutase: purE (HMPREF0675_4753).
8. 1-(5-Phospho-D-ribosyl)-5-amino-4-imidazolecarboxylate <=> 1-(5'-Phosphoribosyl)-5-amino-4-(N-succinocarboxamide)-imidazole. ATP + 1-(5-Phospho-D-ribosyl)-5-amino-4-imidazolecarboxylate + L-Aspartate <=> ADP + Orthophosphate + 1-(5'-Phosphoribosyl)-5-amino-4-(N-succinocarboxamide)-imidazole (R04591, EC 6.3.2.6). Catalysed by phosphoribosylaminoimidazole-succinocarboxamide synthase: purC.
9. 1-(5'-Phosphoribosyl)-5-amino-4-(N-succinocarboxamide)-imidazole <=> 1-(5'-Phosphoribosyl)-5-amino-4-imidazolecarboxamide. 1-(5'-Phosphoribosyl)-5-amino-4-(N-succinocarboxamide)-imidazole <=> Fumarate + 1-(5'-Phosphoribosyl)-5-amino-4-imidazolecarboxamide (R04559, EC 4.3.2.2). Catalysed by adenylosuccinate lyase: purB (HMPREF0675_5057).
10. 1-(5'-Phosphoribosyl)-5-amino-4-imidazolecarboxamide <=> 1-(5'-Phosphoribosyl)-5-formamido-4-imidazolecarboxamide. 10-Formyltetrahydrofolate + 1-(5'-Phosphoribosyl)-5-amino-4-imidazolecarboxamide <=> Tetrahydrofolate + 1-(5'-Phosphoribosyl)-5-formamido-4-imidazolecarboxamide (R04560, EC 2.1.2.3). Catalysed by phosphoribosylaminoimidazolecarboxamide formyltransferase / IMP cyclohydrolase: purH (HMPREF0675_4801).
11. 1-(5'-Phosphoribosyl)-5-formamido-4-imidazolecarboxamide <=> IMP. IMP + H2O <=> 1-(5'-Phosphoribosyl)-5-formamido-4-imidazolecarboxamide (R01127, EC 3.5.4.10). Catalysed by phosphoribosylaminoimidazolecarboxamide formyltransferase / IMP cyclohydrolase: purH.

Glycolysis (Embden-Meyerhof pathway), glucose => pyruvate (module M00001, complete in this genome)
1. alpha-D-Glucose <=> alpha-D-Glucose 6-phosphate. ATP + alpha-D-Glucose <=> ADP + alpha-D-Glucose 6-phosphate (R01786, EC 2.7.1.2). Catalysed by glucokinase: HMPREF0675_3791. Alternatively: Polyphosphate + alpha-D-Glucose <=> Polyphosphate + alpha-D-Glucose 6-phosphate (R02189, EC 2.7.1.63). Catalysed by polyphosphate glucokinase: HMPREF0675_5182.
2. alpha-D-Glucose 6-phosphate <=> D-Fructose 6-phosphate. Reaction R13199 (pgi), as in step 9 of module M00004.
3. D-Fructose 6-phosphate <=> D-Fructose 1,6-bisphosphate. ATP + D-Fructose 6-phosphate <=> ADP + D-Fructose 1,6-bisphosphate (R00756, EC 2.7.1.11). Catalysed by 6-phosphofructokinase 1: HMPREF0675_5342; 6-phosphofructokinase 2: pfkB (HMPREF0675_3156); ATP-dependent phosphofructokinase / diphosphate-dependent phosphofructokinase: HMPREF0675_3093.
4. D-Fructose 1,6-bisphosphate <=> Glycerone phosphate + D-Glyceraldehyde 3-phosphate (R01068, EC 4.1.2.13). Catalysed by fructose-bisphosphate aldolase, class I: HMPREF0675_5089; fructose-bisphosphate aldolase, class II: fbaA (HMPREF0675_5077).
5. Glycerone phosphate <=> D-Glyceraldehyde 3-phosphate. D-Glyceraldehyde 3-phosphate <=> Glycerone phosphate (R01015, EC 5.3.1.1). Catalysed by triosephosphate isomerase (TIM): tpiA (HMPREF0675_3883).
6. D-Glyceraldehyde 3-phosphate <=> 3-Phospho-D-glyceroyl phosphate. D-Glyceraldehyde 3-phosphate + Orthophosphate + NAD+ <=> 3-Phospho-D-glyceroyl phosphate + NADH + H+ (R01061, EC 1.2.1.12). Catalysed by glyceraldehyde 3-phosphate dehydrogenase (phosphorylating): gap (HMPREF0675_3881).
7. 3-Phospho-D-glyceroyl phosphate <=> 3-Phospho-D-glycerate. ATP + 3-Phospho-D-glycerate <=> ADP + 3-Phospho-D-glyceroyl phosphate (R01512, EC 2.7.2.3). Catalysed by phosphoglycerate kinase: pgk (HMPREF0675_3882).
8. 3-Phospho-D-glycerate <=> 2-Phospho-D-glycerate. 2-Phospho-D-glycerate <=> 3-Phospho-D-glycerate (R01518, EC 5.4.2.11). Catalysed by 2,3-bisphosphoglycerate-dependent phosphoglycerate mutase: HMPREF0675_3405, HMPREF0675_3875.
9. 2-Phospho-D-glycerate <=> Phosphoenolpyruvate. 2-Phospho-D-glycerate <=> Phosphoenolpyruvate + H2O (R00658, EC 4.2.1.11). Catalysed by enolase 1/2/3: eno (HMPREF0675_3597).
10. Phosphoenolpyruvate <=> Pyruvate. ATP + Pyruvate <=> ADP + Phosphoenolpyruvate (R00200, EC 2.7.1.40). Catalysed by pyruvate kinase: pyk (HMPREF0675_3837).

Histidine biosynthesis, PRPP => histidine (module M00026, complete in this genome)
1. 5-Phospho-alpha-D-ribose 1-diphosphate <=> 1-(5-Phospho-D-ribosyl)-ATP. 1-(5-Phospho-D-ribosyl)-ATP + Diphosphate <=> ATP + 5-Phospho-alpha-D-ribose 1-diphosphate (R01071, EC 2.4.2.17). Catalysed by ATP phosphoribosyltransferase: hisG (HMPREF0675_4470).
2. 1-(5-Phospho-D-ribosyl)-ATP <=> Phosphoribosyl-AMP. 1-(5-Phospho-D-ribosyl)-ATP + H2O <=> Phosphoribosyl-AMP + Diphosphate (R04035, EC 3.6.1.31). Catalysed by phosphoribosyl-ATP pyrophosphohydrolase: hisE (HMPREF0675_4471).
3. Phosphoribosyl-AMP <=> 5-(5-Phospho-D-ribosylaminoformimino)-1-(5-phosphoribosyl)-imidazole-4-carboxamide. Phosphoribosyl-AMP + H2O <=> 5-(5-Phospho-D-ribosylaminoformimino)-1-(5-phosphoribosyl)-imidazole-4-carboxamide (R04037, EC 3.5.4.19). Catalysed by phosphoribosyl-AMP cyclohydrolase: hisI (HMPREF0675_4188).
4. 5-(5-Phospho-D-ribosylaminoformimino)-1-(5-phosphoribosyl)-imidazole-4-carboxamide <=> N-(5'-Phospho-D-1'-ribulosylformimino)-5-amino-1-(5''-phospho-D-ribosyl)-4-imidazolecarboxamide (R04640, EC 5.3.1.16). Catalysed by phosphoribosyl isomerase A: HMPREF0675_4217.
5. N-(5'-Phospho-D-1'-ribulosylformimino)-5-amino-1-(5''-phospho-D-ribosyl)-4-imidazolecarboxamide <=> D-erythro-1-(Imidazol-4-yl)glycerol 3-phosphate. N-(5'-Phospho-D-1'-ribulosylformimino)-5-amino-1-(5''-phospho-D-ribosyl)-4-imidazolecarboxamide + L-Glutamine <=> D-erythro-1-(Imidazol-4-yl)glycerol 3-phosphate + 1-(5'-Phosphoribosyl)-5-amino-4-imidazolecarboxamide + L-Glutamate (R04558, EC 4.3.2.10). Catalysed by imidazole glycerol-phosphate synthase subunit HisF: hisF (HMPREF0675_4424); imidazole glycerol-phosphate synthase subunit HisH: hisH (HMPREF0675_4216).
6. D-erythro-1-(Imidazol-4-yl)glycerol 3-phosphate <=> 3-(Imidazol-4-yl)-2-oxopropyl phosphate. D-erythro-1-(Imidazol-4-yl)glycerol 3-phosphate <=> 3-(Imidazol-4-yl)-2-oxopropyl phosphate + H2O (R03457, EC 4.2.1.19). Catalysed by imidazoleglycerol-phosphate dehydratase: hisB (HMPREF0675_4215).
7. 3-(Imidazol-4-yl)-2-oxopropyl phosphate <=> L-Histidinol phosphate. L-Histidinol phosphate + 2-Oxoglutarate <=> 3-(Imidazol-4-yl)-2-oxopropyl phosphate + L-Glutamate (R03243, EC 2.6.1.9). Catalysed by histidinol-phosphate aminotransferase: hisC (HMPREF0675_3035), hisC (HMPREF0675_4214).
8. L-Histidinol phosphate <=> L-Histidinol. L-Histidinol phosphate + H2O <=> L-Histidinol + Orthophosphate (R03013, EC 3.1.3.15). Catalysed by histidinol-phosphatase: hisN (HMPREF0675_4336).
9. L-Histidinol <=> L-Histidinal. L-Histidinol + NAD+ <=> L-Histidinal + NADH + H+ (R03012, EC 1.1.1.23). Catalysed by histidinol dehydrogenase: hisD (HMPREF0675_4213).
10. L-Histidinal <=> L-Histidine. L-Histidinal + H2O + NAD+ <=> L-Histidine + NADH + H+ (R01163, EC 1.1.1.23). Catalysed by histidinol dehydrogenase: hisD.

Lysine biosynthesis, succinyl-DAP pathway, aspartate => lysine (module M00016, complete in this genome)
1. L-Aspartate <=> 4-Phospho-L-aspartate. ATP + L-Aspartate <=> ADP + 4-Phospho-L-aspartate (R00480, EC 2.7.2.4). Catalysed by aspartate kinase: HMPREF0675_5212.
2. 4-Phospho-L-aspartate <=> L-Aspartate 4-semialdehyde. L-Aspartate 4-semialdehyde + Orthophosphate + NADP+ <=> 4-Phospho-L-aspartate + NADPH + H+ (R02291, EC 1.2.1.11). Catalysed by aspartate-semialdehyde dehydrogenase: asd (HMPREF0675_3360).
3. L-Aspartate 4-semialdehyde <=> (2S,4S)-4-Hydroxy-2,3,4,5-tetrahydrodipicolinate. L-Aspartate 4-semialdehyde + Pyruvate <=> (2S,4S)-4-Hydroxy-2,3,4,5-tetrahydrodipicolinate + H2O (R10147, EC 4.3.3.7). Catalysed by 4-hydroxy-tetrahydrodipicolinate synthase: dapA (HMPREF0675_3709), HMPREF0675_5063.
4. (2S,4S)-4-Hydroxy-2,3,4,5-tetrahydrodipicolinate <=> 2,3,4,5-Tetrahydrodipicolinate. 2,3,4,5-Tetrahydrodipicolinate + NAD+ + H2O <=> (2S,4S)-4-Hydroxy-2,3,4,5-tetrahydrodipicolinate + NADH + H+ (R04198, EC 1.17.1.8). Catalysed by 4-hydroxy-tetrahydrodipicolinate reductase: dapB (HMPREF0675_4537). Alternatively: 2,3,4,5-Tetrahydrodipicolinate + NADP+ + H2O <=> (2S,4S)-4-Hydroxy-2,3,4,5-tetrahydrodipicolinate + NADPH + H+ (R04199, EC 1.17.1.8). Catalysed by 4-hydroxy-tetrahydrodipicolinate reductase: dapB.
5. 2,3,4,5-Tetrahydrodipicolinate <=> N-Succinyl-2-L-amino-6-oxoheptanedioate. Succinyl-CoA + 2,3,4,5-Tetrahydrodipicolinate + H2O <=> CoA + N-Succinyl-2-L-amino-6-oxoheptanedioate (R04365, EC 2.3.1.117). Catalysed by 2,3,4,5-tetrahydropyridine-2,6-dicarboxylate N-succinyltransferase: dapD (HMPREF0675_3697).
6. N-Succinyl-2-L-amino-6-oxoheptanedioate <=> N-Succinyl-LL-2,6-diaminoheptanedioate. N-Succinyl-LL-2,6-diaminoheptanedioate + 2-Oxoglutarate <=> N-Succinyl-2-L-amino-6-oxoheptanedioate + L-Glutamate (R04475, EC 2.6.1.17). Catalysed by acetylornithine/N-succinyldiaminopimelate aminotransferase: argD (HMPREF0675_4392).
7. N-Succinyl-LL-2,6-diaminoheptanedioate <=> LL-2,6-Diaminoheptanedioate. N-Succinyl-LL-2,6-diaminoheptanedioate + H2O <=> Succinate + LL-2,6-Diaminoheptanedioate (R02734, EC 3.5.1.18). Catalysed by succinyl-diaminopimelate desuccinylase: dapE (HMPREF0675_3703).
8. LL-2,6-Diaminoheptanedioate <=> meso-2,6-Diaminoheptanedioate (R02735, EC 5.1.1.7). Catalysed by diaminopimelate epimerase: dapF (HMPREF0675_4079).
9. meso-2,6-Diaminoheptanedioate <=> L-Lysine. meso-2,6-Diaminoheptanedioate <=> L-Lysine + CO2 (R00451, EC 4.1.1.20). Catalysed by diaminopimelate decarboxylase: lysA (HMPREF0675_4322).

Deoxyribonucleotide biosynthesis, ADP/GDP/CDP/UDP => dATP/dGTP/dCTP/dUTP (module M00053, complete in this genome)
1. ADP <=> dADP. dADP + Thioredoxin disulfide + H2O <=> Thioredoxin + ADP (R02017, EC 1.17.4.1). Catalysed by ribonucleoside-diphosphate reductase alpha chain: HMPREF0675_4085, HMPREF0675_5178; ribonucleoside-diphosphate reductase beta chain: HMPREF0675_5179.
2. dADP <=> dATP. ATP + dADP <=> ADP + dATP (R01137, EC 2.7.4.6). Catalysed by nucleoside-diphosphate kinase: HMPREF0675_3888.
3. New starting compound: GDP <=> dGDP. dGDP + Thioredoxin disulfide + H2O <=> GDP + Thioredoxin (R02019, EC 1.17.4.1). Catalysed by ribonucleoside-diphosphate reductase alpha chain: HMPREF0675_4085, HMPREF0675_5178; ribonucleoside-diphosphate reductase beta chain: HMPREF0675_5179.
4. dGDP <=> dGTP. ATP + dGDP <=> ADP + dGTP (R01857, EC 2.7.4.6). Catalysed by nucleoside-diphosphate kinase: HMPREF0675_3888.
5. New starting compound: CDP <=> dCDP. dCDP + Thioredoxin disulfide + H2O <=> Thioredoxin + CDP (R02024, EC 1.17.4.1). Catalysed by ribonucleoside-diphosphate reductase alpha chain: HMPREF0675_4085, HMPREF0675_5178; ribonucleoside-diphosphate reductase beta chain: HMPREF0675_5179.
6. dCDP <=> dCTP. ATP + dCDP <=> ADP + dCTP (R02326, EC 2.7.4.6). Catalysed by nucleoside-diphosphate kinase: HMPREF0675_3888.
7. New starting compound: UDP <=> dUDP. dUDP + Thioredoxin disulfide + H2O <=> Thioredoxin + UDP (R02018, EC 1.17.4.1). Catalysed by ribonucleoside-diphosphate reductase alpha chain: HMPREF0675_4085, HMPREF0675_5178; ribonucleoside-diphosphate reductase beta chain: HMPREF0675_5179.
8. dUDP <=> dUTP. ATP + dUDP <=> ADP + dUTP (R02331, EC 2.7.4.6). Catalysed by nucleoside-diphosphate kinase: HMPREF0675_3888.

UDP-MurNAc biosynthesis, Fru-6P => UDP-MurNAc (module M00995, complete in this genome)
1. D-Fructose 6-phosphate <=> D-Glucosamine 6-phosphate. L-Glutamine + D-Fructose 6-phosphate <=> L-Glutamate + D-Glucosamine 6-phosphate (R00768, EC 2.6.1.16). Catalysed by glutamine---fructose-6-phosphate transaminase (isomerizing): glmS (HMPREF0675_4853).
2. D-Glucosamine 6-phosphate <=> alpha-D-Glucosamine 1-phosphate. alpha-D-Glucosamine 1-phosphate <=> D-Glucosamine 6-phosphate (R02060, EC 5.4.2.10). Catalysed by phosphoglucosamine mutase: glmM (HMPREF0675_4859).
3. alpha-D-Glucosamine 1-phosphate <=> N-Acetyl-alpha-D-glucosamine 1-phosphate. Acetyl-CoA + alpha-D-Glucosamine 1-phosphate <=> CoA + N-Acetyl-alpha-D-glucosamine 1-phosphate (R05332, EC 2.3.1.157). Catalysed by bifunctional UDP-N-acetylglucosamine pyrophosphorylase / glucosamine-1-phosphate N-acetyltransferase: glmU (HMPREF0675_3581).
4. N-Acetyl-alpha-D-glucosamine 1-phosphate <=> UDP-N-acetyl-alpha-D-glucosamine. UTP + N-Acetyl-alpha-D-glucosamine 1-phosphate <=> Diphosphate + UDP-N-acetyl-alpha-D-glucosamine (R00416, EC 2.7.7.23). Catalysed by UDP-N-acetylglucosamine/UDP-N-acetylgalactosamine diphosphorylase: HMPREF0675_3981; bifunctional UDP-N-acetylglucosamine pyrophosphorylase / glucosamine-1-phosphate N-acetyltransferase: glmU.
5. UDP-N-acetyl-alpha-D-glucosamine <=> UDP-N-acetyl-3-(1-carboxyvinyl)-D-glucosamine. Phosphoenolpyruvate + UDP-N-acetyl-alpha-D-glucosamine <=> UDP-N-acetyl-3-(1-carboxyvinyl)-D-glucosamine + Orthophosphate (R00660, EC 2.5.1.7). Catalysed by UDP-N-acetylglucosamine 1-carboxyvinyltransferase: HMPREF0675_4289.
6. UDP-N-acetyl-3-(1-carboxyvinyl)-D-glucosamine <=> UDP-N-acetylmuramate. UDP-N-acetylmuramate + NAD+ <=> UDP-N-acetyl-3-(1-carboxyvinyl)-D-glucosamine + NADH + H+ (R03191, EC 1.3.1.98). Catalysed by UDP-N-acetylmuramate dehydrogenase: HMPREF0675_4947. Alternatively: UDP-N-acetylmuramate + NADP+ <=> UDP-N-acetyl-3-(1-carboxyvinyl)-D-glucosamine + NADPH + H+ (R03192, EC 1.3.1.98). Catalysed by UDP-N-acetylmuramate dehydrogenase: HMPREF0675_4947.

Threonine biosynthesis, aspartate => homoserine => threonine (module M00018, complete in this genome)
1. L-Aspartate <=> 4-Phospho-L-aspartate. Reaction R00480 (HMPREF0675_5212), as in step 1 of module M00016.
2. 4-Phospho-L-aspartate <=> L-Aspartate 4-semialdehyde. Reaction R02291 (asd), as in step 2 of module M00016.
3. L-Aspartate 4-semialdehyde <=> L-Homoserine. L-Homoserine + NAD+ <=> L-Aspartate 4-semialdehyde + NADH + H+ (R01773, EC 1.1.1.3). Catalysed by homoserine dehydrogenase: HMPREF0675_4321. Alternatively: L-Homoserine + NADP+ <=> L-Aspartate 4-semialdehyde + NADPH + H+ (R01775, EC 1.1.1.3). Catalysed by homoserine dehydrogenase: HMPREF0675_4321.
4. L-Homoserine <=> O-Phospho-L-homoserine. ATP + L-Homoserine <=> ADP + O-Phospho-L-homoserine (R01771, EC 2.7.1.39). Catalysed by homoserine kinase: thrB (HMPREF0675_4319).
5. O-Phospho-L-homoserine <=> L-Threonine. O-Phospho-L-homoserine + H2O <=> L-Threonine + Orthophosphate (R01466, EC 4.2.3.1). Catalysed by threonine synthase: thrC (HMPREF0675_4320).

Pyrimidine deoxyribonucleotide biosynthesis, UDP => dTTP (module M00938, complete in this genome)
1. UDP <=> dUDP. Reaction R02018 (HMPREF0675_4085, HMPREF0675_5178, HMPREF0675_5179), as in step 7 of module M00053.
2. dUDP <=> dUTP. Reaction R02331 (HMPREF0675_3888), as in step 8 of module M00053.
3. dUTP <=> dUMP. dUTP + H2O <=> dUMP + Diphosphate (R02100, EC 3.6.1.23). Catalysed by dUTP diphosphatase: dut (HMPREF0675_4114).
4. dUMP <=> dTMP. dUMP + 5,10-Methylenetetrahydrofolate <=> Dihydrofolate + dTMP (R02101, EC 2.1.1.45). Catalysed by thymidylate synthase: thyA (HMPREF0675_4722).
5. dTMP <=> dTDP. ATP + dTMP <=> ADP + dTDP (R02094, EC 2.7.4.9). Catalysed by dTMP kinase: tmk (HMPREF0675_3289).
6. dTDP <=> dTTP. ATP + dTDP <=> ADP + dTTP (R02093, EC 2.7.4.6). Catalysed by nucleoside-diphosphate kinase: HMPREF0675_3888.

Ornithine biosynthesis, glutamate => ornithine (module M00028, complete in this genome)
1. L-Glutamate <=> N-Acetyl-L-glutamate. Acetyl-CoA + L-Glutamate <=> CoA + N-Acetyl-L-glutamate (R00259, EC 2.3.1.1). Catalysed by glutamate N-acetyltransferase / amino-acid N-acetyltransferase: HMPREF0675_4394.
2. N-Acetyl-L-glutamate <=> N-Acetyl-L-glutamate 5-phosphate. ATP + N-Acetyl-L-glutamate <=> ADP + N-Acetyl-L-glutamate 5-phosphate (R02649, EC 2.7.2.8). Catalysed by acetylglutamate kinase: argB (HMPREF0675_4393).
3. N-Acetyl-L-glutamate 5-phosphate <=> N-Acetyl-L-glutamate 5-semialdehyde. N-Acetyl-L-glutamate 5-semialdehyde + Orthophosphate + NADP+ <=> N-Acetyl-L-glutamate 5-phosphate + NADPH + H+ (R03443, EC 1.2.1.38). Catalysed by N-acetyl-gamma-glutamyl-phosphate reductase: argC (HMPREF0675_4395).
4. N-Acetyl-L-glutamate 5-semialdehyde <=> N-Acetylornithine. N-Acetylornithine + 2-Oxoglutarate <=> N-Acetyl-L-glutamate 5-semialdehyde + L-Glutamate (R02283, EC 2.6.1.11). Catalysed by acetylornithine/N-succinyldiaminopimelate aminotransferase: argD.
5. N-Acetylornithine <=> L-Ornithine. N-Acetylornithine + L-Glutamate <=> L-Ornithine + N-Acetyl-L-glutamate (R02282, EC 2.3.1.35). Catalysed by glutamate N-acetyltransferase / amino-acid N-acetyltransferase: HMPREF0675_4394.

Guanine ribonucleotide biosynthesis, IMP => GDP,GTP (module M00050, complete in this genome)
1. IMP <=> Xanthosine 5'-phosphate. IMP + NAD+ + H2O <=> Xanthosine 5'-phosphate + NADH + H+ (R01130, EC 1.1.1.205). Catalysed by IMP dehydrogenase: HMPREF0675_4824, guaB (HMPREF0675_4825).
2. Xanthosine 5'-phosphate <=> GMP. ATP + Xanthosine 5'-phosphate + Ammonia <=> AMP + Diphosphate + GMP (R01230, EC 6.3.5.2). Catalysed by GMP synthase (glutamine-hydrolysing): guaA (HMPREF0675_4821). Alternatively: ATP + Xanthosine 5'-phosphate + L-Glutamine + H2O <=> AMP + Diphosphate + GMP + L-Glutamate (R01231, EC 6.3.5.2). Catalysed by GMP synthase (glutamine-hydrolysing): guaA.
3. GMP <=> GDP. ATP + GMP <=> ADP + GDP (R00332, EC 2.7.4.8). Catalysed by guanylate kinase: gmk (HMPREF0675_4252).
4. GDP <=> GTP. ATP + GDP <=> ADP + GTP (R00330, EC 2.7.4.6). Catalysed by nucleoside-diphosphate kinase: HMPREF0675_3888.

Pyrimidine ribonucleotide biosynthesis, UMP => UDP/UTP,CDP/CTP (module M00052, complete in this genome)
1. UMP <=> UDP. ATP + UMP <=> ADP + UDP (R00158, EC 2.7.4.22). Catalysed by uridylate kinase: pyrH (HMPREF0675_4586).
2. UDP <=> UTP. ATP + UDP <=> ADP + UTP (R00156, EC 2.7.4.6). Catalysed by nucleoside-diphosphate kinase: HMPREF0675_3888.
3. UTP <=> CTP. ATP + UTP + Ammonia <=> ADP + Orthophosphate + CTP (R00571, EC 6.3.4.2). Catalysed by CTP synthase: pyrG (HMPREF0675_4439). Alternatively: ATP + UTP + L-Glutamine + H2O <=> ADP + Orthophosphate + CTP + L-Glutamate (R00573, EC 6.3.4.2). Catalysed by CTP synthase: pyrG.
4. CTP <=> CDP. ATP + CDP <=> ADP + CTP (R00570, EC 2.7.4.6). Catalysed by nucleoside-diphosphate kinase: HMPREF0675_3888.

Glucuronate degradation, glucuronate => pyruvate + glyceraldehyde-3P (module M00061, complete in this genome)
1. D-Glucuronate <=> D-Fructuronate (R01482, EC 5.3.1.12). Catalysed by glucuronate isomerase: HMPREF0675_5409.
2. D-Fructuronate <=> D-Mannonate. D-Mannonate + NAD+ <=> D-Fructuronate + NADH + H+ (R02454, EC 1.1.1.57). Catalysed by fructuronate reductase: HMPREF0675_5408.
3. D-Mannonate <=> 2-Dehydro-3-deoxy-D-gluconate. D-Mannonate <=> 2-Dehydro-3-deoxy-D-gluconate + H2O (R05606, EC 4.2.1.8). Catalysed by mannonate dehydratase: uxuA (HMPREF0675_5407).
4. 2-Dehydro-3-deoxy-D-gluconate <=> 2-Dehydro-3-deoxy-6-phospho-D-gluconate. ATP + 2-Dehydro-3-deoxy-D-gluconate <=> ADP + 2-Dehydro-3-deoxy-6-phospho-D-gluconate (R01541, EC 2.7.1.45). Catalysed by 2-dehydro-3-deoxygluconokinase: HMPREF0675_3411, HMPREF0675_3940.
5. 2-Dehydro-3-deoxy-6-phospho-D-gluconate <=> Pyruvate + D-Glyceraldehyde 3-phosphate. 2-Dehydro-3-deoxy-6-phospho-D-gluconate <=> D-Glyceraldehyde 3-phosphate + Pyruvate (R05605, EC 4.1.2.14). Catalysed by 2-dehydro-3-deoxyphosphogluconate aldolase / (4S)-4-hydroxy-2-oxoglutarate aldolase: eda (HMPREF0675_3412), HMPREF0675_5194.

Coenzyme A biosynthesis, pantothenate => CoA (module M00120, complete in this genome)
1. Pantothenate <=> D-4'-Phosphopantothenate. ATP + Pantothenate <=> ADP + D-4'-Phosphopantothenate (R03018, EC 2.7.1.33). Catalysed by type I pantothenate kinase: coaA (HMPREF0675_4857).
2. D-4'-Phosphopantothenate <=> (R)-4'-Phosphopantothenoyl-L-cysteine. CTP + D-4'-Phosphopantothenate + L-Cysteine <=> CMP + Diphosphate + (R)-4'-Phosphopantothenoyl-L-cysteine (R04231, EC 6.3.2.5). Catalysed by phosphopantothenoylcysteine decarboxylase / phosphopantothenate---cysteine ligase: coaBC (HMPREF0675_4254).
3. (R)-4'-Phosphopantothenoyl-L-cysteine <=> Pantetheine 4'-phosphate. (R)-4'-Phosphopantothenoyl-L-cysteine <=> Pantetheine 4'-phosphate + CO2 (R03269, EC 4.1.1.36). Catalysed by phosphopantothenoylcysteine decarboxylase / phosphopantothenate---cysteine ligase: coaBC.
4. Pantetheine 4'-phosphate <=> Dephospho-CoA. ATP + Pantetheine 4'-phosphate <=> Diphosphate + Dephospho-CoA (R03035, EC 2.7.7.3). Catalysed by pantetheine-phosphate adenylyltransferase: coaD (HMPREF0675_4529).
5. Dephospho-CoA <=> CoA. ATP + Dephospho-CoA <=> ADP + CoA (R00130, EC 2.7.1.24). Catalysed by dephospho-CoA kinase: coaE (HMPREF0675_3856).

Biotin biosynthesis, pimeloyl-ACP/CoA => biotin (module M00123, complete in this genome)
1. Pimeloyl-[acyl-carrier protein] <=> 8-Amino-7-oxononanoate. Pimeloyl-[acyl-carrier protein] + L-Alanine <=> 8-Amino-7-oxononanoate + Acyl-carrier protein + CO2 (R10124, EC 2.3.1.47). Catalysed by 8-amino-7-oxononanoate synthase: HMPREF0675_4919.
2. New starting compound: Pimeloyl-CoA <=> 8-Amino-7-oxononanoate. Pimeloyl-CoA + L-Alanine <=> 8-Amino-7-oxononanoate + CoA + CO2 (R03210, EC 2.3.1.47). Catalysed by 8-amino-7-oxononanoate synthase: HMPREF0675_4919.
3. 8-Amino-7-oxononanoate <=> 7,8-Diaminononanoate. S-Adenosyl-L-methionine + 8-Amino-7-oxononanoate <=> S-Adenosyl-4-methylthio-2-oxobutanoate + 7,8-Diaminononanoate (R03231, EC 2.6.1.62). Catalysed by adenosylmethionine---8-amino-7-oxononanoate aminotransferase: bioA (HMPREF0675_4025).
4. 7,8-Diaminononanoate <=> Dethiobiotin. ATP + 7,8-Diaminononanoate + CO2 <=> ADP + Orthophosphate + Dethiobiotin (R03182, EC 6.3.3.3). Catalysed by dethiobiotin synthetase: bioD (HMPREF0675_4026).
5. Dethiobiotin <=> Biotin. Dethiobiotin + Sulfur donor + 2 S-Adenosyl-L-methionine + 2 e- + 2 H+ <=> Biotin + 2 L-Methionine + 2 5'-Deoxyadenosine (R01078, EC 2.8.1.6). Catalysed by biotin synthase: bioB (HMPREF0675_4461).

Adenine ribonucleotide biosynthesis, IMP => ADP,ATP (module M00049, complete in this genome)
1. IMP <=> N6-(1,2-Dicarboxyethyl)-AMP. GTP + IMP + L-Aspartate <=> GDP + Orthophosphate + N6-(1,2-Dicarboxyethyl)-AMP (R01135, EC 6.3.4.4). Catalysed by adenylosuccinate synthase: purA (HMPREF0675_5059).
2. N6-(1,2-Dicarboxyethyl)-AMP <=> AMP. N6-(1,2-Dicarboxyethyl)-AMP <=> Fumarate + AMP (R01083, EC 4.3.2.2). Catalysed by adenylosuccinate lyase: purB.
3. AMP <=> ADP. ATP + AMP <=> 2 ADP (R00127, EC 2.7.4.3). Catalysed by adenylate kinase: HMPREF0675_4889.
